One subsystem of AGORA 1.03 Citrobacter amalonaticus Y19, a genome-scale metabolic model of Citrobacter amalonaticus Y19: 36 reactions and 26 genes.

- ATP + Cobinamide + H+ <=> Adenosyl cobinamide + triphosphate(5-) in the cytosol. Cobinamide adenyltransferase (EC 2.5.1.17), encoded by g.240294.CDS.2266 or g.240294.CDS.3063.
- Adenosyl cobinamide + ATP => Adenosyl cobinamide phosphate + ADP + H+ in the cytosol. Adenosyl cobinamide kinase (EC 2.7.1.156), encoded by g.240294.CDS.3475 or g.240294.CDS.3100.
- Adenosyl cobinamide phosphate + GTP + H+ => Adenosine-GDP-cobinamide + Diphosphate in the cytosol. Adenosyl cobinamide phosphate guanyltransferase (EC 2.7.7.62), encoded by g.240294.CDS.3475.
- Adenosine-GDP-cobinamide + N1-(alpha-D-ribosyl)-5,6-dimethylbenzimidazole => Adenosylcobalamin + GMP + H+ in the cytosol. Adenosylcobalamin 5-phosphate synthase (EC 2.7.8.26), encoded by g.240294.CDS.3359.
- Adenosyl cobinamide + GTP => Adenosyl cobinamide phosphate + GDP + H+ in the cytosol. Adenosyl cobinamide kinase (GTP), encoded by g.240294.CDS.3475 or g.240294.CDS.3100.
- 2 Cob(I)alamin + H+ + NAD+ <=> 2 Cob(II)alamin + NADH in the cytosol. NADH cobIIalamin oxidoreductase, encoded by g.240294.CDS.3553.
- 2 S-Adenosyl-L-methionine + Coproporphyrinogen III => 2 CO2 + 2 5-Deoxyadenosine + 2 L-methionine + Protoporphyrinogen IX in the cytosol. Oxygen Independent coproporphyrinogen-III oxidase (EC 1.3.98.3, 1.3.99.22), encoded by g.240294.CDS.1611.
- 3 Fumarate + Protoporphyrinogen IX => Protoporphyrin + 3 Succinate in the cytosol. protoporphyrinogen oxidase (anaerobic) (EC 1.3.3.4), encoded by g.240294.CDS.3330.
- ATP + Cob(I)yrinate a,c diamide + H+ => Adenosyl cobyrinate diamide + triphosphate(5-) in the cytosol. cob(I)yrinic acid a,c-diamide adenosyltransferase (EC 2.5.1.17), encoded by g.240294.CDS.2266 or g.240294.CDS.3063.
- Adenosyl cobyrinate diamide + 4 ATP + 4 L-glutamine + 4 H2O => adenosyl-cobyric acid + 4 ADP + 4 L-glutamate(1-) + 4 H+ + 4 phosphate in the cytosol. adenosylcobyric acid synthase (glutamine-hydrolysing) (EC 6.3.5.10), encoded by g.240294.CDS.3500.
- adenosyl-cobyric acid + 1-Aminopropan-2-ol + ATP => Adenosyl cobinamide + ADP + H+ + phosphate in the cytosol. adenosylcobinamide-phosphate synthase (EC 6.3.1.10), encoded by g.240294.CDS.3179.
- adenosyl-cobyric acid + D-1-Aminopropan-2-ol O-phosphate + ATP => Adenosyl cobinamide phosphate + ADP + H+ + phosphate in the cytosol. adenosylcobinamide-phosphate synthase (EC 6.3.1.10), encoded by g.240294.CDS.3179.
- S-Adenosyl-L-methionine + Precorrin 3B => S-Adenosyl-L-homocysteine + 3 H+ + Precorrin 4 in the cytosol. precorrin-3B C17-methyltransferase (EC 2.1.1.131), encoded by g.240294.CDS.3828.
- S-Adenosyl-L-methionine + Precorrin 1 <=> S-Adenosyl-L-homocysteine + dihydrosirohydrochlorin in the cytosol. S adenosyl L methionine precorrin 1 C methyltransferase, encoded by g.240294.CDS.2924 or g.240294.CDS.894.
- S-Adenosyl-L-methionine + Uroporphyrinogen III <=> S-Adenosyl-L-homocysteine + H+ + Precorrin 1 in the cytosol. S adenosyl L methionine uroporphyrinogen III C methyltransferase, encoded by g.240294.CDS.894 or g.240294.CDS.2924.
- S-Adenosyl-L-methionine + dihydrosirohydrochlorin => S-Adenosyl-L-homocysteine + H+ + Precorrin 3 A in the cytosol. precorrin-2 C20-methyltransferase (EC 2.1.1.130), encoded by g.240294.CDS.3574.
- dihydrosirohydrochlorin + NAD+ => H+ + NADH + sirohydrochlorin in the cytosol. sirohydrochlorin dehydrogenase (NAD) (EC 1.3.1.76), no gene assigned.
- Co2+ + sirohydrochlorin => cobalt-precorrin 2 + H+ in the cytosol. sirohydrochlorin cobaltochelatase, irreversible, encoded by g.240294.CDS.3714.
- S-Adenosyl-L-methionine + cobalt-precorrin 2 => S-Adenosyl-L-homocysteine + cobalt-precorrin 3 + H+ in the cytosol. precorrin-2 C20-methyltransferase (EC 2.1.1.151), encoded by g.240294.CDS.3574.
- S-Adenosyl-L-methionine + cobalt-precorrin 3 => S-Adenosyl-L-homocysteine + cobalt-precorrin 4 in the cytosol. precorrin-3B C17-methyltransferase (EC 2.1.1.131), encoded by g.240294.CDS.3828.
- S-Adenosyl-L-methionine + cobalt-precorrin 4 => S-Adenosyl-L-homocysteine + cobalt-precorrin 5 + H+ in the cytosol. precorrin-4 C11-methyltransferase (EC 2.1.1.133), encoded by g.240294.CDS.3592.
- cobalt-precorrin 5 + H2O => acetaldehyde + Cobalt-precorrin-5b + H+ in the cytosol. Precorrin-5 C1-methyltransferase, step 1, encoded by g.240294.CDS.3107.
- S-Adenosyl-L-methionine + Cobalt-precorrin-5b => S-Adenosyl-L-homocysteine + cobalt-precorrin 6 in the cytosol. Precorrin-5 C1-methyltransferase, step 2, encoded by g.240294.CDS.3593.
- cobalt-precorrin 6 + H+ + NADPH => cobalt-dihydro-precorrin 6 + NADP+ in the cytosol. precorrin-6A reductase (EC 1.3.1.54), encoded by g.240294.CDS.3209.
- 2 S-Adenosyl-L-methionine + cobalt-dihydro-precorrin 6 => 2 S-Adenosyl-L-homocysteine + CO2 + cobalt-precorrin 8 + H+ in the cytosol. precorrin-6Y C5,15-methyltransferase (decarboxylating) (EC 2.1.1.132), encoded by g.240294.CDS.3805.
- cobalt-precorrin 8 <=> Cobyrinate in the cytosol. precorrin-8X methylmutase (EC 5.4.99.60), encoded by g.240294.CDS.3035 or g.240294.CDS.2401.
- 2 ATP + Cobyrinate + 2 L-glutamine + H2O => 2 ADP + Cob(II)yrinate a,c diamide + 2 L-glutamate(1-) + H+ + Diphosphate in the cytosol. Cob(II)yrinate a,c-diamide synthase (glutamine-hydrolysing), encoded by g.240294.CDS.3087.
- Fe2+ + sirohydrochlorin => 3 H+ + Siroheme in the cytosol. sirohydrochlorin ferrochelatase (EC 4.99.1.4), encoded by g.240294.CDS.894.
- S-Adenosyl-L-methionine + Precorrin 4 => S-Adenosyl-L-homocysteine + H+ + Precorrin 5 in the cytosol. precorrin-4 C11-methyltransferase (EC 2.1.1.133), encoded by g.240294.CDS.3592.
- H+ + NADPH + Precorrin 6A => NADP+ + Precorrin 6B in the cytosol. precorrin-6A reductase (EC 1.3.1.54), encoded by g.240294.CDS.3209.
- 2 S-Adenosyl-L-methionine + Precorrin 6B => 2 S-Adenosyl-L-homocysteine + CO2 + 2 H+ + Precorrin 8 in the cytosol. precorrin-6Y C5,15-methyltransferase (decarboxylating) (EC 2.1.1.132), encoded by g.240294.CDS.3805 or g.240294.CDS.3269.
- H+ + Precorrin 8 => Hydrogenobyrinate in the cytosol. precorrin-8X methylmutase (EC 5.4.99.61), encoded by g.240294.CDS.3035 or g.240294.CDS.2401.
- 2 ATP + 2 L-glutamine + H2O + Hydrogenobyrinate => 2 ADP + 2 L-glutamate(1-) + H+ + Hydrogenobyrinate a,c diamide + Diphosphate in the cytosol. Hydrogenobyrinate  <=> Hydrogenobyrinate a,c diamide, encoded by g.240294.CDS.3087.
- N1-(5-Phospho-alpha-D-ribosyl)-5,6-dimethylbenzimidazole + H2O => phosphate + N1-(alpha-D-ribosyl)-5,6-dimethylbenzimidazole in the cytosol. alpha-ribazole 5-phosphate phosphatase (EC 3.1.3.73), encoded by g.240294.CDS.2428.
- H+ + L-Threonine O-3-phosphate => D-1-Aminopropan-2-ol O-phosphate + CO2 in the cytosol. threonine-phosphate decarboxylase, encoded by g.240294.CDS.2301.
- 2 S-Adenosyl-L-methionine + Uroporphyrinogen III => 2 S-Adenosyl-L-homocysteine + dihydrosirohydrochlorin + H+ in the cytosol. uroporphyrinogen methyltransferase (EC 2.1.1.107), no gene assigned.

Genes: g.240294.CDS.3475, g.240294.CDS.3179, g.240294.CDS.3500, g.240294.CDS.3100, g.240294.CDS.3359, g.240294.CDS.2266, g.240294.CDS.3063, g.240294.CDS.3553, g.240294.CDS.3574, g.240294.CDS.3828, g.240294.CDS.3592, g.240294.CDS.3107, g.240294.CDS.3593, g.240294.CDS.3805, g.240294.CDS.3209, g.240294.CDS.3035, g.240294.CDS.2401, g.240294.CDS.1611, g.240294.CDS.3087, g.240294.CDS.2924, g.240294.CDS.894, g.240294.CDS.3269, g.240294.CDS.3330, g.240294.CDS.2428, g.240294.CDS.3714, g.240294.CDS.2301

Subsystem: Vitamin B12 metabolism